# Biosynthesis of cofactors - Enterobacter hormaechei subsp. hoffmannii ECNIH3 (part 1 of 2)
KEGG pathway ecla01240
Organism: Enterobacter hormaechei subsp. hoffmannii ECNIH3 (Prokaryotes > Bacteria > Enterobacteria > Enterobacter)
Projected from a reference pathway through KEGG orthologs, so not all of it need apply to this organism.
Class: Pathway map

Heme biosynthesis, plants and bacteria, glutamate => heme (module M00121, complete in this genome):
1) L-Glutamate => L-Glutamyl-tRNA(Glu). tRNA(Glu) + L-Glutamate + ATP <=> L-Glutamyl-tRNA(Glu) + Diphosphate + AMP (R05578, EC 6.1.1.17). Catalysed by glutamyl-tRNA synthetase: gltX (ECNIH3_15415).
2) L-Glutamyl-tRNA(Glu) => (S)-4-Amino-5-oxopentanoate. L-Glutamyl-tRNA(Glu) + NADPH + H+ <=> (S)-4-Amino-5-oxopentanoate + tRNA(Glu) + NADP+ (R04109, EC 1.2.1.70). Catalysed by glutamyl-tRNA reductase: hemA (ECNIH3_12145).
3) (S)-4-Amino-5-oxopentanoate => 5-Aminolevulinate. 5-Aminolevulinate <=> (S)-4-Amino-5-oxopentanoate (R02272, EC 5.4.3.8). Catalysed by glutamate-1-semialdehyde 2,1-aminomutase: ECNIH3_03985.
4) 5-Aminolevulinate => Porphobilinogen. 2 5-Aminolevulinate <=> Porphobilinogen + 2 H2O (R00036, EC 4.2.1.24). Catalysed by porphobilinogen synthase: ECNIH3_04645.
5) Porphobilinogen => Hydroxymethylbilane. 4 Porphobilinogen + H2O <=> Hydroxymethylbilane + 4 Ammonia (R00084, EC 2.5.1.61). Catalysed by hydroxymethylbilane synthase: hemC (ECNIH3_01080).
6) Hydroxymethylbilane => Uroporphyrinogen III. Hydroxymethylbilane <=> Uroporphyrinogen III + H2O (R03165, EC 4.2.1.75). Catalysed by uroporphyrinogen-III synthase: hemD (ECNIH3_01075).
7) Uroporphyrinogen III => Coproporphyrinogen III. Uroporphyrinogen III <=> Coproporphyrinogen III + 4 CO2 (R03197, EC 4.1.1.37). Catalysed by uroporphyrinogen decarboxylase: hemE (ECNIH3_01480).
8) Coproporphyrinogen III => Protoporphyrinogen IX. Coproporphyrinogen III + Oxygen <=> Protoporphyrinogen IX + 2 CO2 + 2 H2O (R03220, EC 1.3.3.3). Catalysed by coproporphyrinogen III oxidase: ECNIH3_15550. Alternatively: Coproporphyrinogen III + 2 S-Adenosyl-L-methionine <=> Protoporphyrinogen IX + 2 CO2 + 2 L-Methionine + 2 5'-Deoxyadenosine (R06895, EC 1.3.98.3). Catalysed by oxygen-independent coproporphyrinogen III oxidase: ECNIH3_21890.
9) Protoporphyrinogen IX => Protoporphyrin. Protoporphyrinogen IX + 3 Quinone <=> Protoporphyrin + 3 Hydroquinone (R09489, EC 1.3.5.3). Catalysed by menaquinone-dependent protoporphyrinogen oxidase: hemG (ECNIH3_21090).
10) Protoporphyrin => Heme. Protoporphyrin + Fe2+ <=> Heme + 2 H+ (R00310, EC 4.98.1.1). Catalysed by protoporphyrin/coproporphyrin ferrochelatase: ECNIH3_05255.

Pimeloyl-ACP biosynthesis, BioC-BioH pathway, malonyl-ACP => pimeloyl-ACP (module M00572, complete in this genome):
1) Malonyl-[acyl-carrier protein] => Malonyl-[acp] methyl ester. S-Adenosyl-L-methionine + Malonyl-[acyl-carrier protein] <=> S-Adenosyl-L-homocysteine + Malonyl-[acp] methyl ester (R09543, EC 2.1.1.197). Catalysed by malonyl-CoA O-methyltransferase: ECNIH3_06655.
2) Malonyl-[acp] methyl ester => 3-Ketoglutaryl-[acp] methyl ester. Malonyl-[acp] methyl ester + Malonyl-[acyl-carrier protein] <=> 3-Ketoglutaryl-[acp] methyl ester + CO2 + Acyl-carrier protein (R10115, EC 2.3.1.179, 2.3.1.41). Catalysed by 3-oxoacyl-[acyl-carrier-protein] synthase I: ECNIH3_15250, ECNIH3_20820; 3-oxoacyl-[acyl-carrier-protein] synthase II: ECNIH3_08255, ECNIH3_20835.
3) 3-Ketoglutaryl-[acp] methyl ester => 3-Hydroxyglutaryl-[acp] methyl ester. 3-Ketoglutaryl-[acp] methyl ester + NADPH + H+ <=> 3-Hydroxyglutaryl-[acp] methyl ester + NADP+ (R10116, EC 1.1.1.100). Catalysed by 3-oxoacyl-[acyl-carrier protein] reductase: ECNIH3_05875, fabG (ECNIH3_08245), fabG (ECNIH3_20830).
4) 3-Hydroxyglutaryl-[acp] methyl ester => Enoylglutaryl-[acp] methyl ester. 3-Hydroxyglutaryl-[acp] methyl ester <=> Enoylglutaryl-[acp] methyl ester + H2O (R10117, EC 4.2.1.59). Catalysed by 3-hydroxyacyl-[acyl-carrier-protein] dehydratase: ECNIH3_04105.
5) Enoylglutaryl-[acp] methyl ester => Glutaryl-[acp] methyl ester. Enoylglutaryl-[acp] methyl ester + NADPH + H+ <=> Glutaryl-[acp] methyl ester + NADP+ (R10118, EC 1.3.1.10). Catalysed by enoyl-[acyl-carrier protein] reductase I: ECNIH3_11635.
6) Glutaryl-[acp] methyl ester => 3-Ketopimeloyl-[acp] methyl ester. Glutaryl-[acp] methyl ester + Malonyl-[acyl-carrier protein] <=> 3-Ketopimeloyl-[acp] methyl ester + CO2 + Acyl-carrier protein (R10119, EC 2.3.1.179, 2.3.1.41). Catalysed by 3-oxoacyl-[acyl-carrier-protein] synthase I: ECNIH3_15250, ECNIH3_20820; 3-oxoacyl-[acyl-carrier-protein] synthase II: ECNIH3_08255, ECNIH3_20835.
7) 3-Ketopimeloyl-[acp] methyl ester => 3-Hydroxypimeloyl-[acp] methyl ester. 3-Ketopimeloyl-[acp] methyl ester + NADPH + H+ <=> 3-Hydroxypimeloyl-[acp] methyl ester + NADP+ (R10120, EC 1.1.1.100). Catalysed by 3-oxoacyl-[acyl-carrier protein] reductase: ECNIH3_05875, fabG.
8) 3-Hydroxypimeloyl-[acp] methyl ester => Enoylpimeloyl-[acp] methyl ester. 3-Hydroxypimeloyl-[acp] methyl ester <=> Enoylpimeloyl-[acp] methyl ester + H2O (R10121, EC 4.2.1.59). Catalysed by 3-hydroxyacyl-[acyl-carrier-protein] dehydratase: ECNIH3_04105.
9) Enoylpimeloyl-[acp] methyl ester => Pimeloyl-[acyl-carrier protein] methyl ester. Enoylpimeloyl-[acp] methyl ester + NADPH + H+ <=> Pimeloyl-[acyl-carrier protein] methyl ester + NADP+ (R10122, EC 1.3.1.10). Catalysed by enoyl-[acyl-carrier protein] reductase I: ECNIH3_11635.
10) Pimeloyl-[acyl-carrier protein] methyl ester => Pimeloyl-[acyl-carrier protein]. Pimeloyl-[acyl-carrier protein] methyl ester + H2O <=> Pimeloyl-[acyl-carrier protein] + Methanol (R09725, EC 3.1.1.85). Catalysed by pimeloyl-[acyl-carrier protein] methyl ester esterase: ECNIH3_20480.

Riboflavin biosynthesis, plants and bacteria, GTP => riboflavin/FMN/FAD (module M00125, complete in this genome):
1) GTP => 2,5-Diamino-6-(5-phospho-D-ribosylamino)pyrimidin-4(3H)-one. GTP + 4 H2O <=> Formate + 2,5-Diamino-6-(5-phospho-D-ribosylamino)pyrimidin-4(3H)-one + 2 Orthophosphate (R00425, EC 3.5.4.25). Catalysed by GTP cyclohydrolase II: ribA (ECNIH3_11700).
2) 2,5-Diamino-6-(5-phospho-D-ribosylamino)pyrimidin-4(3H)-one => 5-Amino-6-(5'-phosphoribosylamino)uracil. 2,5-Diamino-6-(5-phospho-D-ribosylamino)pyrimidin-4(3H)-one + H2O <=> 5-Amino-6-(5'-phosphoribosylamino)uracil + Ammonia (R03459, EC 3.5.4.26). Catalysed by diaminohydroxyphosphoribosylaminopyrimidine deaminase / 5-amino-6-(5-phosphoribosylamino)uracil reductase: ribD (ECNIH3_04865).
3) 5-Amino-6-(5'-phosphoribosylamino)uracil => 5-Amino-6-(5'-phospho-D-ribitylamino)uracil. 5-Amino-6-(5'-phospho-D-ribitylamino)uracil + NADP+ <=> 5-Amino-6-(5'-phosphoribosylamino)uracil + NADPH + H+ (R03458, EC 1.1.1.193). Catalysed by diaminohydroxyphosphoribosylaminopyrimidine deaminase / 5-amino-6-(5-phosphoribosylamino)uracil reductase: ribD.
4) 5-Amino-6-(5'-phospho-D-ribitylamino)uracil => 5-Amino-6-(1-D-ribitylamino)uracil. 5-Amino-6-(5'-phospho-D-ribitylamino)uracil + H2O <=> 5-Amino-6-(1-D-ribitylamino)uracil + Orthophosphate (R07280, EC 3.1.3.104). Catalysed by FMN hydrolase / 5-amino-6-(5-phospho-D-ribitylamino)uracil phosphatase: ECNIH3_07035; FMN hydrolase / 5-amino-6-(5-phospho-D-ribitylamino)uracil phosphatase: ECNIH3_01110.
5) New starting compound: D-Ribulose 5-phosphate => L-3,4-Dihydroxybutan-2-one 4-phosphate. D-Ribulose 5-phosphate <=> L-3,4-Dihydroxybutan-2-one 4-phosphate + Formate (R07281, EC 4.1.99.12). Catalysed by 3,4-dihydroxy 2-butanone 4-phosphate synthase: ribB (ECNIH3_18705).
6) 5-Amino-6-(1-D-ribitylamino)uracil + L-3,4-Dihydroxybutan-2-one 4-phosphate => 6,7-Dimethyl-8-(D-ribityl)lumazine. 5-Amino-6-(1-D-ribitylamino)uracil + L-3,4-Dihydroxybutan-2-one 4-phosphate <=> 6,7-Dimethyl-8-(D-ribityl)lumazine + 2 H2O + Orthophosphate (R04457, EC 2.5.1.78). Catalysed by 6,7-dimethyl-8-ribityllumazine synthase: ribH (ECNIH3_04870).
7) 6,7-Dimethyl-8-(D-ribityl)lumazine => Riboflavin. 2 6,7-Dimethyl-8-(D-ribityl)lumazine <=> Riboflavin + 5-Amino-6-(1-D-ribitylamino)uracil (R00066, EC 2.5.1.9). Catalysed by riboflavin synthase: ECNIH3_09310.
8) Riboflavin => FMN. ATP + Riboflavin <=> ADP + FMN (R00549, EC 2.7.1.26). Catalysed by riboflavin kinase / FMN adenylyltransferase: ECNIH3_03405.
9) FMN => FAD. ATP + FMN <=> Diphosphate + FAD (R00161, EC 2.7.7.2). Catalysed by riboflavin kinase / FMN adenylyltransferase: ECNIH3_03405.

Menaquinone biosynthesis, chorismate (+ polyprenyl-PP) => menaquinol (module M00116, complete in this genome):
1) Chorismate <=> Isochorismate (R01717, EC 5.4.4.2). Catalysed by menaquinone-specific isochorismate synthase: ECNIH3_14965.
2) Isochorismate => 2-Succinyl-5-enolpyruvyl-6-hydroxy-3-cyclohexene-1-carboxylate. Isochorismate + 2-Oxoglutarate <=> 2-Succinyl-5-enolpyruvyl-6-hydroxy-3-cyclohexene-1-carboxylate + CO2 (R08165, EC 2.2.1.9). Catalysed by 2-succinyl-5-enolpyruvyl-6-hydroxy-3-cyclohexene-1-carboxylate synthase: ECNIH3_14960.
3) 2-Succinyl-5-enolpyruvyl-6-hydroxy-3-cyclohexene-1-carboxylate => (1R,6R)-6-Hydroxy-2-succinylcyclohexa-2,4-diene-1-carboxylate. 2-Succinyl-5-enolpyruvyl-6-hydroxy-3-cyclohexene-1-carboxylate <=> (1R,6R)-6-Hydroxy-2-succinylcyclohexa-2,4-diene-1-carboxylate + Pyruvate (R08166, EC 4.2.99.20). Catalysed by 2-succinyl-6-hydroxy-2,4-cyclohexadiene-1-carboxylate synthase: ECNIH3_14955.
4) (1R,6R)-6-Hydroxy-2-succinylcyclohexa-2,4-diene-1-carboxylate => 2-Succinylbenzoate. 2-Succinylbenzoate + H2O <=> (1R,6R)-6-Hydroxy-2-succinylcyclohexa-2,4-diene-1-carboxylate (R04031, EC 4.2.1.113). Catalysed by o-succinylbenzoate synthase: ECNIH3_14945.
5) 2-Succinylbenzoate => 2-Succinylbenzoyl-CoA. ATP + 2-Succinylbenzoate + CoA <=> AMP + Diphosphate + 2-Succinylbenzoyl-CoA (R04030, EC 6.2.1.26). Catalysed by o-succinylbenzoate---CoA ligase: ECNIH3_14940.
6) 2-Succinylbenzoyl-CoA => 1,4-Dihydroxy-2-naphthoyl-CoA. 2-Succinylbenzoyl-CoA <=> 1,4-Dihydroxy-2-naphthoyl-CoA + H2O (R07263, EC 4.1.3.36). Catalysed by naphthoate synthase: ECNIH3_14950.
7) 1,4-Dihydroxy-2-naphthoyl-CoA => 1,4-Dihydroxy-2-naphthoate. 1,4-Dihydroxy-2-naphthoyl-CoA + H2O <=> 1,4-Dihydroxy-2-naphthoate + CoA (R07262, EC 3.1.2.28). Catalysed by 1,4-dihydroxy-2-naphthoyl-CoA hydrolase: ECNIH3_08990.
8) 1,4-Dihydroxy-2-naphthoate + all-trans-Polyprenyl diphosphate => Demethylmenaquinol. all-trans-Polyprenyl diphosphate + 1,4-Dihydroxy-2-naphthoate <=> Demethylmenaquinol + Diphosphate + CO2 (R10757, EC 2.5.1.74). Catalysed by 1,4-dihydroxy-2-naphthoate polyprenyltransferase: ECNIH3_21555.
9) Demethylmenaquinol => Menaquinol. Demethylmenaquinol + S-Adenosyl-L-methionine <=> Menaquinol + S-Adenosyl-L-homocysteine (R09736, EC 2.1.1.163). Catalysed by demethylmenaquinone methyltransferase / 2-methoxy-6-polyprenyl-1,4-benzoquinol methylase: ubiE (ECNIH3_01195).

Ubiquinone biosynthesis, prokaryotes, chorismate (+ polyprenyl-PP) => ubiquinol (module M00117, complete in this genome):
1) Chorismate <=> 4-Hydroxybenzoate. 4-Hydroxybenzoate + Pyruvate <=> Chorismate (R01302, EC 4.1.3.40). Catalysed by chorismate lyase: ubiC (ECNIH3_01655).
2) 4-Hydroxybenzoate + all-trans-Polyprenyl diphosphate => 4-Hydroxy-3-polyprenylbenzoate. all-trans-Polyprenyl diphosphate + 4-Hydroxybenzoate <=> 4-Hydroxy-3-polyprenylbenzoate + Diphosphate (R05000, EC 2.5.1.39). Catalysed by 4-hydroxybenzoate polyprenyltransferase: ubiA (ECNIH3_01660).
3) 4-Hydroxy-3-polyprenylbenzoate => 2-Polyprenylphenol. 2-Polyprenylphenol + CO2 <=> 4-Hydroxy-3-polyprenylbenzoate (R04985, EC 4.1.1.98). Catalysed by 4-hydroxy-3-polyprenylbenzoate decarboxylase: ECNIH3_01235; flavin prenyltransferase: ECNIH3_15190, ECNIH3_16960.
4) 2-Polyprenylphenol => 2-Polyprenyl-6-hydroxyphenol. 2-Polyprenylphenol + NADPH + H+ + Oxygen <=> 2-Polyprenyl-6-hydroxyphenol + NADP+ + H2O (R08768, EC 1.14.13.240). Catalysed by 2-polyprenylphenol 6-hydroxylase: ECNIH3_17830.
5) 2-Polyprenyl-6-hydroxyphenol => 2-Polyprenyl-6-methoxyphenol. 2-Polyprenyl-6-hydroxyphenol + S-Adenosyl-L-methionine <=> 2-Polyprenyl-6-methoxyphenol + S-Adenosyl-L-homocysteine (R08769, EC 2.1.1.222). Catalysed by 2-polyprenyl-6-hydroxyphenyl methylase / 3-demethylubiquinone-9 3-methyltransferase: ECNIH3_14860.
6) 2-Polyprenyl-6-methoxyphenol => 2-Methoxy-6-all-trans-polyprenyl-1,4-benzoquinol. 2-Polyprenyl-6-methoxyphenol + Oxygen <=> 2-Methoxy-6-all-trans-polyprenyl-1,4-benzoquinol + H2O (R12658, EC 1.14.13.-). Catalysed by 2-octaprenyl-6-methoxyphenol hydroxylase: ECNIH3_17835.
7) 2-Methoxy-6-all-trans-polyprenyl-1,4-benzoquinol => 5-Methoxy-2-methyl-3-(all-trans-polyprenyl)benzene-1,4-diol. S-Adenosyl-L-methionine + 2-Methoxy-6-all-trans-polyprenyl-1,4-benzoquinol <=> S-Adenosyl-L-homocysteine + 5-Methoxy-2-methyl-3-(all-trans-polyprenyl)benzene-1,4-diol (R09737, EC 2.1.1.201). Catalysed by demethylmenaquinone methyltransferase / 2-methoxy-6-polyprenyl-1,4-benzoquinol methylase: ubiE.
8) 5-Methoxy-2-methyl-3-(all-trans-polyprenyl)benzene-1,4-diol => 3-Demethylubiquinol. 5-Methoxy-2-methyl-3-(all-trans-polyprenyl)benzene-1,4-diol + Reduced acceptor + Oxygen <=> 3-Demethylubiquinol + Acceptor + H2O (R12067, EC 1.14.99.60). Catalysed by 3-demethoxyubiquinol 3-hydroxylase: ubiF (ECNIH3_06180).
9) 3-Demethylubiquinol => Ubiquinol. S-Adenosyl-L-methionine + 3-Demethylubiquinol <=> S-Adenosyl-L-homocysteine + Ubiquinol (R12657, EC 2.1.1.64). Catalysed by 2-polyprenyl-6-hydroxyphenyl methylase / 3-demethylubiquinone-9 3-methyltransferase: ECNIH3_14860.

Thiamine biosynthesis, prokaryotes, AIR (+ DXP/tyrosine) => TMP/TPP (module M00127, complete in this genome):
1) Sulfur-carrier protein => Adenylyl-[sulfur-carrier protein]. Sulfur-carrier protein + ATP <=> Adenylyl-[sulfur-carrier protein] + Diphosphate (R07459, EC 2.7.7.73). Catalysed by sulfur carrier protein ThiS adenylyltransferase: ECNIH3_01455.
2) Adenylyl-[sulfur-carrier protein] => Thiocarboxy-[sulfur-carrier protein]. [Enzyme]-S-sulfanylcysteine + Adenylyl-[sulfur-carrier protein] + Reduced acceptor <=> AMP + Thiocarboxy-[sulfur-carrier protein] + [Enzyme]-cysteine + Acceptor (R07461, EC 2.8.1.4). Catalysed by tRNA uracil 4-sulfurtransferase: ECNIH3_04905.
3) New starting compound: L-Tyrosine => Iminoglycine. L-Tyrosine + S-Adenosyl-L-methionine + Reduced acceptor <=> Iminoglycine + 4-Cresol + 5'-Deoxyadenosine + L-Methionine + Acceptor (R10246, EC 4.1.99.19). Catalysed by 2-iminoacetate synthase: thiH (ECNIH3_01440).
4) 1-Deoxy-D-xylulose 5-phosphate + Iminoglycine + Thiocarboxy-[sulfur-carrier protein] => 2-[(2R,5Z)-2-Carboxy-4-methylthiazol-5(2H)-ylidene]ethyl phosphate. 1-Deoxy-D-xylulose 5-phosphate + Iminoglycine + Thiocarboxy-[sulfur-carrier protein] <=> 2-[(2R,5Z)-2-Carboxy-4-methylthiazol-5(2H)-ylidene]ethyl phosphate + Sulfur-carrier protein + 2 H2O (R10247, EC 2.8.1.10). Catalysed by thiazole synthase: ECNIH3_01445.
5) 2-[(2R,5Z)-2-Carboxy-4-methylthiazol-5(2H)-ylidene]ethyl phosphate => 2-(2-Carboxy-4-methylthiazol-5-yl)ethyl phosphate. Reaction R09977. No gene is listed for this step.
6) New starting compound: Aminoimidazole ribotide => 4-Amino-2-methyl-5-(phosphooxymethyl)pyrimidine. Aminoimidazole ribotide + S-Adenosyl-L-methionine <=> 4-Amino-2-methyl-5-(phosphooxymethyl)pyrimidine + 5'-Deoxyadenosine + L-Methionine + Formate + CO (R03472, EC 4.1.99.17). Catalysed by phosphomethylpyrimidine synthase: ECNIH3_01465.
7) 4-Amino-2-methyl-5-(phosphooxymethyl)pyrimidine => 4-Amino-5-hydroxymethyl-2-methylpyrimidine diphosphate. ATP + 4-Amino-2-methyl-5-(phosphooxymethyl)pyrimidine <=> ADP + 4-Amino-5-hydroxymethyl-2-methylpyrimidine diphosphate (R04509, EC 2.7.4.7). Catalysed by hydroxymethylpyrimidine/phosphomethylpyrimidine kinase: ECNIH3_14310.
8) 4-Amino-5-hydroxymethyl-2-methylpyrimidine diphosphate + 2-(2-Carboxy-4-methylthiazol-5-yl)ethyl phosphate => Thiamin monophosphate. 4-Amino-5-hydroxymethyl-2-methylpyrimidine diphosphate + 2-(2-Carboxy-4-methylthiazol-5-yl)ethyl phosphate <=> Thiamin monophosphate + Diphosphate + CO2 (R10712, EC 2.5.1.3). Catalysed by thiamine-phosphate pyrophosphorylase: ECNIH3_01460.
9) Thiamin monophosphate => Thiamin diphosphate. ATP + Thiamin monophosphate <=> ADP + Thiamin diphosphate (R00617, EC 2.7.4.16). Catalysed by thiamine-monophosphate kinase: ECNIH3_04880.

Siroheme biosynthesis, glutamyl-tRNA => siroheme (module M00846, complete in this genome):
1) L-Glutamyl-tRNA(Glu) => (S)-4-Amino-5-oxopentanoate. Reaction R04109 (hemA), as in step 2 of module M00121.
2) (S)-4-Amino-5-oxopentanoate => 5-Aminolevulinate. Reaction R02272 (ECNIH3_03985), as in step 3 of module M00121.
3) 5-Aminolevulinate => Porphobilinogen. Reaction R00036 (ECNIH3_04645), as in step 4 of module M00121.
4) Porphobilinogen => Hydroxymethylbilane. Reaction R00084 (hemC), as in step 5 of module M00121.
5) Hydroxymethylbilane => Uroporphyrinogen III. Reaction R03165 (hemD), as in step 6 of module M00121.
6) Uroporphyrinogen III => Precorrin 2. 2 S-Adenosyl-L-methionine + Uroporphyrinogen III <=> 2 S-Adenosyl-L-homocysteine + Precorrin 2 (R03194, EC 2.1.1.107). Catalysed by uroporphyrin-III C-methyltransferase / precorrin-2 dehydrogenase / sirohydrochlorin ferrochelatase: ECNIH3_17045, cysG (ECNIH3_20330); uroporphyrin-III C-methyltransferase: ECNIH3_01070.
7) Precorrin 2 => Sirohydrochlorin. Precorrin 2 + NAD+ <=> Sirohydrochlorin + NADH + H+ (R03947, EC 1.3.1.76). Catalysed by uroporphyrin-III C-methyltransferase / precorrin-2 dehydrogenase / sirohydrochlorin ferrochelatase: ECNIH3_17045, cysG.
8) Sirohydrochlorin => Siroheme. Siroheme + 2 H+ <=> Fe2+ + Sirohydrochlorin (R02864, EC 4.99.1.4). Catalysed by uroporphyrin-III C-methyltransferase / precorrin-2 dehydrogenase / sirohydrochlorin ferrochelatase: ECNIH3_17045, cysG.

Ubiquinone biosynthesis, O2-independent, prokaryotes, chorismate (+ polyprenyl-PP) => ubiquinol (module M00989, complete in this genome):
1) Chorismate <=> 4-Hydroxybenzoate. Reaction R01302 (ubiC), as in step 1 of module M00117.
2) 4-Hydroxybenzoate + all-trans-Polyprenyl diphosphate => 4-Hydroxy-3-polyprenylbenzoate. Reaction R05000 (ubiA), as in step 2 of module M00117.
3) 4-Hydroxy-3-polyprenylbenzoate => 2-Polyprenylphenol. Reaction R04985 (ECNIH3_01235, ECNIH3_15190, ECNIH3_16960), as in step 3 of module M00117.
4) 2-Polyprenylphenol => 2-Polyprenyl-6-hydroxyphenol. 2-Polyprenylphenol + Prephenate + Acceptor <=> 2-Polyprenyl-6-hydroxyphenol + Phenylpyruvate + CO2 + Reduced acceptor (R13439, EC 1.97.1.15). Catalysed by 2-(all-trans-polyprenyl)phenol 6-hydroxylase (prephenate) UbiU: ECNIH3_19290; 2-(all-trans-polyprenyl)phenol 6-hydroxylase (prephenate) UbiV: ECNIH3_19295.
5) 2-Polyprenyl-6-hydroxyphenol => 2-Polyprenyl-6-methoxyphenol. Reaction R08769 (ECNIH3_14860), as in step 5 of module M00117.
6) 2-Polyprenyl-6-methoxyphenol => 2-Methoxy-6-all-trans-polyprenyl-1,4-benzoquinol. 2-Polyprenyl-6-methoxyphenol + Prephenate + Acceptor <=> 2-Methoxy-6-all-trans-polyprenyl-1,4-benzoquinol + Phenylpyruvate + CO2 + Reduced acceptor (R13440, EC 1.97.1.15). Catalysed by 2-(all-trans-polyprenyl)phenol 6-hydroxylase (prephenate) UbiU: ECNIH3_19290; 2-(all-trans-polyprenyl)phenol 6-hydroxylase (prephenate) UbiV: ECNIH3_19295.
7) 2-Methoxy-6-all-trans-polyprenyl-1,4-benzoquinol => 5-Methoxy-2-methyl-3-(all-trans-polyprenyl)benzene-1,4-diol. Reaction R09737 (ubiE), as in step 7 of module M00117.
8) 5-Methoxy-2-methyl-3-(all-trans-polyprenyl)benzene-1,4-diol => 3-Demethylubiquinol. 5-Methoxy-2-methyl-3-(all-trans-polyprenyl)benzene-1,4-diol + Prephenate + Acceptor <=> 3-Demethylubiquinol + Phenylpyruvate + CO2 + Reduced acceptor (R13441, EC 1.97.1.15). Catalysed by 2-(all-trans-polyprenyl)phenol 6-hydroxylase (prephenate) UbiU: ECNIH3_19290; 2-(all-trans-polyprenyl)phenol 6-hydroxylase (prephenate) UbiV: ECNIH3_19295.
9) 3-Demethylubiquinol => Ubiquinol. Reaction R12657 (ECNIH3_14860), as in step 9 of module M00117.

Tetrahydrofolate biosynthesis, GTP => THF (module M00126, complete in this genome):
1) GTP => Formamidopyrimidine nucleoside triphosphate. GTP + H2O <=> Formamidopyrimidine nucleoside triphosphate (R00428, EC 3.5.4.16). Catalysed by GTP cyclohydrolase IA: folE (ECNIH3_14625).
2) Formamidopyrimidine nucleoside triphosphate => 2,5-Diaminopyrimidine nucleoside triphosphate. Formamidopyrimidine nucleoside triphosphate + H2O <=> 2,5-Diaminopyrimidine nucleoside triphosphate + Formate (R05046, EC 3.5.4.16). Catalysed by GTP cyclohydrolase IA: folE.
3) 2,5-Diaminopyrimidine nucleoside triphosphate <=> 2,5-Diamino-6-(5'-triphosphoryl-3',4'-trihydroxy-2'-oxopentyl)-amino-4-oxopyrimidine (R05048, EC 3.5.4.16). Catalysed by GTP cyclohydrolase IA: folE.
4) 2,5-Diamino-6-(5'-triphosphoryl-3',4'-trihydroxy-2'-oxopentyl)-amino-4-oxopyrimidine => 7,8-Dihydroneopterin 3'-triphosphate. 7,8-Dihydroneopterin 3'-triphosphate + H2O <=> 2,5-Diamino-6-(5'-triphosphoryl-3',4'-trihydroxy-2'-oxopentyl)-amino-4-oxopyrimidine (R04639, EC 3.5.4.16). Catalysed by GTP cyclohydrolase IA: folE.
5) 7,8-Dihydroneopterin 3'-triphosphate => Dihydroneopterin phosphate. 7,8-Dihydroneopterin 3'-triphosphate + H2O <=> Dihydroneopterin phosphate + Diphosphate (R04638, EC 3.6.1.67). Catalysed by dihydroneopterin triphosphate diphosphatase: nudB (ECNIH3_13025).
6) Dihydroneopterin phosphate => 7,8-Dihydroneopterin. Reaction R04621. No gene is listed for this step.
7) 7,8-Dihydroneopterin => 6-(Hydroxymethyl)-7,8-dihydropterin. 7,8-Dihydroneopterin <=> Glycolaldehyde + 6-(Hydroxymethyl)-7,8-dihydropterin (R03504, EC 4.1.2.25). Catalysed by 7,8-dihydroneopterin aldolase/epimerase/oxygenase: folB (ECNIH3_18745).
8) 6-(Hydroxymethyl)-7,8-dihydropterin => 6-Hydroxymethyl-7,8-dihydropterin diphosphate. ATP + 6-(Hydroxymethyl)-7,8-dihydropterin <=> AMP + 6-Hydroxymethyl-7,8-dihydropterin diphosphate (R03503, EC 2.7.6.3). Catalysed by 2-amino-4-hydroxy-6-hydroxymethyldihydropteridine diphosphokinase: ECNIH3_03925.
9) From the product of step 7: 6-(Hydroxymethyl)-7,8-dihydropterin => Dihydropteroate. 6-(Hydroxymethyl)-7,8-dihydropterin + 4-Aminobenzoate <=> Dihydropteroate + H2O (R03066, EC 2.5.1.15). Catalysed by dihydropteroate synthase: folP (ECNIH3_19385).
10) From the product of step 8: 6-Hydroxymethyl-7,8-dihydropterin diphosphate => Dihydropteroate. 6-Hydroxymethyl-7,8-dihydropterin diphosphate + 4-Aminobenzoate <=> Diphosphate + Dihydropteroate (R03067, EC 2.5.1.15). Catalysed by dihydropteroate synthase: folP.
11) Dihydropteroate => Dihydrofolate. ATP + Dihydropteroate + L-Glutamate <=> ADP + Orthophosphate + Dihydrofolate (R02237, EC 6.3.2.12, 6.3.2.17). Catalysed by dihydrofolate synthase / folylpolyglutamate synthase: ECNIH3_15210.
